One subsystem of AGORA2 Propionibacterium sp 409 HC1, a genome-scale metabolic model of Propionibacterium sp 409 HC1, version 2.01: 14 reactions and 12 genes.
Reactions are grouped by the subsystem they have in other AGORA2 strains.

1. Acetyl-CoA:carbon-dioxide ligase (ADP-forming), EC 6.4.1.2
   Acetyl-CoA + Carboxybiotin-carboxyl-carrier protein → Holocarboxylase (biotin covalent bound to Lys residue of apoC) + Malonyl-CoA  (cytoplasm)
   Genes: HMPREF9947_RS03135 and HMPREF9947_RS03135
   MetaNetX MNXR48676

2. 2-Oxogluterate synthase, EC 1.2.4.2, 1.8.1.4, 2.3.1.61
   CO2 + NADH + Succinyl-CoA → 2-Oxoglutarate + CoA + NAD+  (cytoplasm)
   Genes: HMPREF9947_RS02430 or HMPREF9947_RS02430
   MetaNetX MNXR595

3. alcohol dehydrogenase (glycerol), EC 1.1.1.1
   D-Glyceraldehyde + H+ + NADH ⇌ Glycerol + NAD+  (cytoplasm)
   Genes: HMPREF9947_RS08795 or HMPREF9947_RS03605 or HMPREF9947_RS05300
   MetaNetX MNXR68334

4. Dihydroxyacetone phosphotransferase, EC 2.7.1.121
   glycerone + Phosphoenolpyruvate → Dihydroxyacetone phosphate + Pyruvate  (cytoplasm)
   Genes: HMPREF9947_RS04035 or HMPREF9947_RS04035 or HMPREF9947_RS04030
   MetaNetX MNXR1539

5. D-Lactate Dehydrogenase, EC 1.1.1.28
   D-lactate + NAD+ ⇌ H+ + NADH + Pyruvate  (cytoplasm)
   Genes: HMPREF9947_RS03615
   Rhea 16372; KEGG R00704; MetaNetX MNXR101037

6. Pyruvate-flavodoxin oxidoreductase (EC 1.2.7.-), EC 1.2.7.1
   Acetyl-CoA + CO2 + Reduced ferredoxin ⇌ CoA + Oxidized ferredoxin + H+ + Pyruvate  (cytoplasm)
   Genes: HMPREF9947_RS09875
   MetaNetX MNXR84837

7. pyruvate oxidase, EC 1.2.2.2
   H2O + Pyruvate + Ubiquinone-8 → Acetate + CO2 + Ubiquinol-8  (cytoplasm)
   Genes: HMPREF9947_RS09325
   MetaNetX MNXR55841

8. acetate kinase, EC 2.7.2.1
   Acetate + ATP ⇌ Acetyl phosphate + ADP  (cytoplasm)
   MetaNetX MNXR390

9. phosphotransacetylase, EC 2.3.1.8
   Acetyl-CoA + phosphate ⇌ Acetyl phosphate + CoA  (cytoplasm)
   MetaNetX MNXR4502

10. D-Lactate dehydrogenase irreversible, EC 1.1.2.4, 1.1.2.5
   2 Ferricytochrome c + D-lactate → 2 Ferrocytochrome C + 2 H+ + Pyruvate  (cytoplasm)
   Genes: HMPREF9947_RS03615
   MetaNetX MNXR68632

11. D-lactate dehydrogenase, EC 1.1.2.4
   D-lactate + Ubiquinone-8 → Pyruvate + Ubiquinol-8  (cytoplasm)
   Genes: HMPREF9947_RS03615
   MetaNetX MNXR69308

12. L-Lactate dehydrogenase, irreversible
   2 Ferricytochrome c + L-lactate → 2 Ferrocytochrome C + 2 H+ + Pyruvate  (cytoplasm)
   Genes: HMPREF9947_RS04055 or HMPREF9947_RS07375

13. L-Lactate dehydrogenase (ubiquinone), EC 1.1.2.3
   L-lactate + Ubiquinone-8 → Pyruvate + Ubiquinol-8  (cytoplasm)
   Genes: HMPREF9947_RS07375 or HMPREF9947_RS04055
   MetaNetX MNXR55668

14. L-Lactate dehydrogenase (menaquinone), EC 1.1.2.3
   L-lactate + Menaquinone 8 → Menaquinol 8 + Pyruvate  (cytoplasm)
   Genes: HMPREF9947_RS07375 or HMPREF9947_RS04055
   MetaNetX MNXR69304

Subsystem: Pyruvate metabolism